mcadre_results (LewisLabUCSD/iCHO3K): Galactose metabolism
Organism: Homo sapiens
8 reactions and 9 genes.

1. galactokinase
   ATP + D-Galactose => ADP + alpha-D-Galactose 1-phosphate + H+  (cytosol)
   Genes: (GALK1) or (GALK2) or (GALK2)

2. galactose-1-phosphate uridylyltransferase, EC 2.7.7.10, 2.7.7.64
   alpha-D-Galactose 1-phosphate + H+ + UTP <=> Diphosphate + UDPgalactose  (cytosol)
   Genes: (GALT) or (GALT) or (GALT)

3. UDPglucose 4-epimerase, EC 5.1.3.2
   UDPglucose <=> UDPgalactose  (cytosol)
   Genes: (GALE) or (GALE)

4. UDPglucose--hexose-1-phosphate uridylyltransferase, EC 2.7.7.12
   alpha-D-Galactose 1-phosphate + UDPglucose <=> D-Glucose 1-phosphate + UDPgalactose  (cytosol)
   Genes: (GALT) or (GALT) or (GALT)

5. UTP-glucose-1-phosphate uridylyltransferase
   D-Glucose 1-phosphate + H+ + UTP <=> Diphosphate + UDPglucose  (cytosol)
   Genes: (UGP2) or (UGP2) or (UGP2)

6. ketohexokinase (D-tagatose)
   ATP + D-Tagatose => ADP + H+ + D-Tagatose 1-phosphate  (cytosol)
   Genes: (KHK) or (KHK)

7. D-Tagatose 1-phosphate D-glyceraldehyde-3-phosphate-lyase
   D-Tagatose 1-phosphate <=> Dihydroxyacetone phosphate + D-Glyceraldehyde  (cytosol)
   Genes: ALDOB

8. sucrose hydrolyzing enxyme, extracellular, EC 2.4.1.10, 2.4.1.4, 2.4.1.9
   H2O + Sucrose => D-Fructose + D-Glucose  (extracellular space)
   Genes: (SI) or (MGAM)

Genes: ALDOB, GALK1, GALK2, GALT, UGP2, KHK, SI, MGAM, GALE